SRR9275370.asm1 (Gibbons-Lab/2021_microbiome_course_data): Sterol Biosynthesis
Organism: an organism or community that the file does not name
4 reactions and 1 gene.
The model file names no subsystems; reactions are grouped by the subsystem or pathway that their identifiers have in BiGG, VMH, KEGG or MetaCyc, so a group may be only a fragment of its pathway.

1. Hydroxymethylglutaryl CoA reductase (HMGCOAR), EC 1.1.1.34
   CoA + R Mevalonate + 2 NADP+ <=> 2 H+ + Hydroxymethylglutaryl CoA + 2 NADPH  (cytosol)

2. Mevalonate kinase  atp (MEVK1), EC 2.7.1.36
   ATP + R Mevalonate => R 5 Phosphomevalonate + ADP + H+  (cytosol)
   Genes: k141_70_31

3. Phosphomevalonate kinase (PMEVK), EC 2.7.4.2
   R 5 Phosphomevalonate + ATP => R 5 Diphosphomevalonate + ADP  (cytosol)

4. Diphosphomevalonate decarboxylase (DPMVD), EC 4.1.1.33
   R 5 Diphosphomevalonate + ATP => ADP + CO2 + Isopentenyl diphosphate + Phosphate  (cytosol)